Lipoic acid metabolism in Methylophaga sp. (strain JAM7)
Subsystem of Path2Models BMID000000142709, a genome-scale metabolic model of Methylophaga sp. (strain JAM7). It holds 4 reactions and 2 genes.
The model assigns no subsystems; reactions are grouped by the KEGG pathway of their KEGG reaction, so a group may be only a fragment of its pathway. Arrows are two-way because the pipeline did not curate directions.

1. protein N6-(octanoyl)lysine:sulfur sulfurtransferase (MNXR60506_i), EC 2.8.1.8
   2 5'-deoxyadenosine + 2 L-methionine zwitterion + a [lipoyl-carrier protein] N6-lipoyl-L-lysine <-> 2 S-adenosyl-L-methionine + Protein N6-(octanoyl)lysine + 2 a sulfur acceptor  (intracellular)
   Genes: Q7C_1167

2. octanoyl-[acp]:protein N6-octanoyltransferase (MNXR48828_i), EC 2.3.1.181
   apoprotein + octanoyl-[acyl-carrier protein] <-> Protein N6-(octanoyl)lysine + holo-[acyl-carrier protein]  (intracellular)
   Genes: Q7C_1168

3. lipoyl-[acp]:protein N6-lipoyltransferase (MNXR60508_i), EC 2.3.1.181
   holo-[acyl-carrier protein] + a [lipoyl-carrier protein] N6-lipoyl-L-lysine <-> Lipoyl-[acp] + apoprotein  (intracellular)
   Genes: Q7C_1168

4. octanoyl-[acp]:sulfur sulfurtransferase (MNXR60507_i), EC 2.8.1.8
   2 5'-deoxyadenosine + 2 L-methionine zwitterion + Lipoyl-[acp] <-> 2 S-adenosyl-L-methionine + 2 a sulfur acceptor + octanoyl-[acyl-carrier protein]  (intracellular)
   Genes: Q7C_1167

Genes: Q7C_1167, Q7C_1168